Valine, leucine, and isoleucine metabolism in an organism or community that the file does not name
Subsystem of ModelinRefCondition_g3p (SystemsBioinformatics/cbmpy), a genome-scale metabolic model of an organism or community that the file does not name. It holds 14 reactions.
The model file names no subsystems; reactions are grouped by the subsystem or pathway that their identifiers have in BiGG, VMH, KEGG or MetaCyc, so a group may be only a fragment of its pathway.

reaction | equation | compartment | EC | gene rule | PMID
IPMD: 3-isopropylmalate dehydrogenase reversible | NAD+ + 3-Carboxy-2-hydroxy-4-methylpentanoate => H+ + NADH + 3-Carboxy-4-methyl-2-oxopentanoate | cytosol | 1.1.1.85 | - | -
OMCDC: 2-Oxo-4-methyl-3-carboxypentanoate decarboxylation | H+ + 3-Carboxy-4-methyl-2-oxopentanoate => CO2 + 4-Methyl-2-oxopentanoate | cytosol | 1.1.1.85 | - | -
LEUTAi: leucine transaminase (irreversible) | L-Glutamate + 4-Methyl-2-oxopentanoate => 2-Oxoglutarate + L-Leucine | cytosol | 2.6.1.42, 2.6.1.6, 2.6.1.67 | - | -
VALTA: valine transaminase | 2-Oxoglutarate + L-Valine <=> L-Glutamate + 3-Methyl-2-oxobutanoate | cytosol | 2.6.1.42, 2.6.1.6 | - | -
IPPS: 2-isopropylmalate synthase | H2O + Acetyl-CoA + 3-Methyl-2-oxobutanoate => H+ + CoA + 3-Carboxy-3-hydroxy-4-methylpentanoate | cytosol | 2.3.3.13 | - | -
IPPMIb: 2-isopropylmalate hydratase | H2O + 2-Isopropylmaleate <=> 3-Carboxy-3-hydroxy-4-methylpentanoate | cytosol | 4.2.1.33 | - | -
LEUTA: leucine transaminase | 2-Oxoglutarate + L-Leucine <=> L-Glutamate + 4-Methyl-2-oxopentanoate | cytosol | 2.6.1.42, 2.6.1.6, 2.6.1.67 | - | -
ILETA: isoleucine transaminase | 2-Oxoglutarate + L-Isoleucine <=> L-Glutamate + (S)-3-Methyl-2-oxopentanoate | cytosol | 2.6.1.42 | - | -
DHAD2: Dihydroxy-acid dehydratase (2,3-dihydroxy-3-methylpentanoate) | (R)-2,3-Dihydroxy-3-methylpentanoate => H2O + (S)-3-Methyl-2-oxopentanoate | cytosol | 4.2.1.9 | - | -
ACLS: acetolactate synthase | H+ + 2 Pyruvate => CO2 + (S)-2-Acetolactate | cytosol | 2.2.1.6 | - | -
THRD_L: L-threonine deaminase | L-Threonine => Ammonium + 2-Oxobutanoate | cytosol | 4.3.1.19 | - | -
ACHBS: 2-aceto-2-hydroxybutanoate synthase | H+ + Pyruvate + 2-Oxobutanoate => CO2 + (S)-2-Aceto-2-hydroxybutanoate | cytosol | 2.2.1.6 | - | -
IPPMIa: 3-isopropylmalate dehydratase | 3-Carboxy-2-hydroxy-4-methylpentanoate <=> H2O + 2-Isopropylmaleate | cytosol | 4.2.1.33 | - | -
DHAD1: dihydroxy-acid dehydratase (2,3-dihydroxy-3-methylbutanoate) | (R)-2,3-Dihydroxy-3-methylbutanoate => H2O + 3-Methyl-2-oxobutanoate | cytosol | 4.2.1.9 | - | -